Miscellaneous in Streptococcus mutans 15VF2
Subsystem of AGORA2 Streptococcus mutans 15VF2, a genome-scale metabolic model of Streptococcus mutans 15VF2, version 2.01. It holds 6 reactions and 8 genes.

- L-arginine + Glyceraldehyde 3-phosphate <-> proton + L-N2-(2-Carboxyethyl)arginine + hydrogenphosphate in the cytosol. D-Glyceraldehyde 3-phosphate phosphatase, encoded by SMU40_RS04225 or WP_002276978.1 or SMU40_RS04015 or murA [WP_002262937.1].
- Carbon dioxide + Water <-> proton + Bicarbonate in the cytosol. Carboxylic Acid Dissociation (EC 4.2.1.1), encoded by SMU40_RS02615 or WP_002262519.1.
- 2-Hydroxymethylnaphthalene + Nicotinamide adenine dinucleotide <-> 2-Naphthaldehyde + proton + Nicotinamide adenine dinucleotide - reduced in the cytosol. alcohol:NAD+ oxidoreductase, encoded by SMU40_RS06655 or SMU40_RS00860.
- 1-Hydroxymethylnaphthalene + Nicotinamide adenine dinucleotide <-> 1-Naphthaldehyde + proton + Nicotinamide adenine dinucleotide - reduced in the cytosol. alcohol:NAD+ oxidoreductase, encoded by SMU40_RS00860 or SMU40_RS06655.
- Primary alcohol + Nicotinamide adenine dinucleotide <-> Aldehyde + proton + Nicotinamide adenine dinucleotide - reduced in the cytosol. primary_alcohol:NAD+ oxidoreductase, encoded by SMU40_RS00860 or SMU40_RS06655.
- Secondary alcohol + Nicotinamide adenine dinucleotide <-> proton + Ketone + Nicotinamide adenine dinucleotide - reduced in the cytosol. Secondary_alcohol:NAD+ oxidoreductase, encoded by SMU40_RS00860 or SMU40_RS06655.

Genes: SMU40_RS04225, WP_002276978.1, SMU40_RS04015, murA, SMU40_RS02615, WP_002262519.1, SMU40_RS06655, SMU40_RS00860